Cardiolipin Biosynthesis CL(a-13:0/i-16:0/i-19:0/i-17:0)[rac] (SMP0513824, PW540548)

Organism: Mus musculus
Category: Metabolite Pathway / Metabolic
Propagated by homology from PW456026

Description:
Cardiolipin (CL) is an important component of the inner mitochondrial membrane where it constitutes about 20% of the total lipid composition. It is essential for the optimal function of numerous enzymes that are involved in mitochondrial energy metabolism (Wikipedia). Cardiolipin biosynthesis occurs mainly in the mitochondria, but there also exists an alternative synthesis route for CDP-diacylglycerol that takes place in the endoplasmic reticulum. This second route may supplement this pathway. All membrane-localized enzymes are coloured dark green in the image. First, dihydroxyacetone phosphate (or glycerone phosphate) from glycolysis is used by the cytosolic enzyme glycerol-3-phosphate dehydrogenase [NAD(+)] to synthesize sn-glycerol 3-phosphate. Second, the mitochondrial outer membrane enzyme glycerol-3-phosphate acyltransferase esterifies an acyl-group to the sn-1 position of sn-glycerol 3-phosphate to form 1-acyl-sn-glycerol 3-phosphate (lysophosphatidic acid or LPA). Third, the enzyme 1-acyl-sn-glycerol-3-phosphate acyltransferase converts LPA into phosphatidic acid (PA or 1,2-diacyl-sn-glycerol 3-phosphate) by esterifying an acyl-group to the sn-2 position of the glycerol backbone. PA is then transferred to the inner mitochondrial membrane to continue cardiolipin synthesis. Fourth, magnesium-dependent phosphatidate cytidylyltransferase catalyzes the conversion of PA into CDP-diacylglycerol. Fifth, CDP-diacylglycerol--glycerol-3-phosphate 3-phosphatidyltransferase synthesizes phosphatidylglycerophosphate (PGP). Sixth, phosphatidylglycerophosphatase and protein-tyrosine phosphatase dephosphorylates PGP to form phosphatidylglycerol (PG). Last, cardiolipin synthase catalyzes the synthesis of cardiolipin by transferring a phosphatidyl group from a second CDP-diacylglycerol to PG. It requires a divalent metal cation cofactor.

Proteins:
Glycerol-3-phosphate dehydrogenase [NAD(+)], cytoplasmic (Gpd1, P13707); Glycerol-3-phosphate dehydrogenase [NAD(+)], cytoplasmic (Gpd1, Q5DTS5); 1-Acyl-sn-glycerol-3-phosphate acyltransferase epsilon (Agpat5, Q9D1E8); 1-acyl-sn-glycerol-3-phosphate acyltransferase epsilon (Agpat5, Q8CGN6); Phosphatidate cytidylyltransferase 2 (Cds2, Q99L43); Phosphatidate cytidylyltransferase 2 (Cds2, Q6NSU1); CDP-diacylglycerol--glycerol-3-phosphate 3-phosphatidyltransferase, mitochondrial (Pgs1, Q8BHF7); CDP-diacylglycerol--glycerol-3-phosphate 3-phosphatidyltransferase, mitochondrial (Pgs1, Q8R4R7); Phosphatidylglycerophosphatase and protein-tyrosine phosphatase 1 (Ptpmt1, Q66GT5); Phosphatidylglycerophosphatase and protein-tyrosine phosphatase 1 (Ptpmt1, Q9D622); Glycerol-3-phosphate acyltransferase; Cardiolipin synthase

Genes in the diagram:
Gpam, Crls1

Metabolites:
Anteisotridecanoyl-CoA; CDP-DG(a-13:0/i-16:0); CDP-DG(i-19:0/i-17:0); Coenzyme A; Cytidine monophosphate; Cytidine triphosphate; Dihydroxyacetone phosphate; Glycerol 3-phosphate; Hydrogen Ion; Isohexadecanoyl-CoA; LysoPA(a-13:0/0:0); NAD; NADH; PA(a-13:0/i-16:0); PG(16:0/16:0); PGP(a-13:0/i-16:0); Phosphate; Pyrophosphate; Water

Reactions among these elements:
1. Dihydroxyacetone phosphate + NADH => Glycerol 3-phosphate + NAD; catalysed by Glycerol-3-phosphate dehydrogenase [NAD(+)], cytoplasmic (Gpd1)
2. Anteisotridecanoyl-CoA + Glycerol 3-phosphate => Coenzyme A + LysoPA(a-13:0/0:0); catalysed by Glycerol-3-phosphate acyltransferase
3. LysoPA(a-13:0/0:0) + Isohexadecanoyl-CoA => PA(a-13:0/i-16:0) + Coenzyme A; catalysed by 1-Acyl-sn-glycerol-3-phosphate acyltransferase epsilon
4. Cytidine triphosphate + PA(a-13:0/i-16:0) => Pyrophosphate + CDP-DG(a-13:0/i-16:0); catalysed by Phosphatidate cytidylyltransferase 2
5. CDP-DG(a-13:0/i-16:0) + Glycerol 3-phosphate => PGP(a-13:0/i-16:0) + Cytidine monophosphate; catalysed by CDP-diacylglycerol--glycerol-3-phosphate 3-phosphatidyltransferase, mitochondrial

References:
PMID 3027100, PMID 3755721, PMID 3015943, PMID 1721057, PMID 16682971, PMID 16141072